Phosphatidylcholine Biosynthesis PC(18:0/24:0) (SMP0080587, PW081603)

Organism: Bos taurus
Category: Metabolite Pathway / Metabolic
Propagated by homology from SMP0014388

Summary
Phosphatidylcholines (PC) are a class of phospholipids that incorporate a phosphocholine headgroup into a diacylglycerol backbone. They are the most abundant phospholipid in eukaryotic cell membranes and has both structural and signalling roles. In eukaryotes, there exist two phosphatidylcholine biosynthesis pathways: the Kennedy pathway and the methylation pathway. The Kennedy pathway begins with the direct phosphorylation of free choline into phosphocholine followed by conversion into CDP-choline and subsequently phosphatidylcholine. It is the major synthesis route in animals. The methylation pathway involves the 3 successive methylations of phosphatidylethanolamine to form phosphatidylcholine. The first reaction of the Kennedy pathway involves the cytosol-localized enzyme choline/ethanolamine kinase catalyzing the conversion of choline into phosphocholine. Second, choline-phosphate cytidylyltransferase, localized to the endoplasmic reticulum membrane, catalyzes the conversion of phosphocholine to CDP-choline. Last, choline/ethanolaminephosphotransferase catalyzes phosphatidylcholine biosynthesis from CDP-choline. It requires either magnesium or manganese ions as cofactors. A parallel Kennedy pathway forms phosphatidylethanolamine from ethanolamine - the only difference being a different enzyme, ethanolamine-phosphate cytidylyltransferase, catalyzing the second step. Phosphatidylethanolamine is also synthesized from phosphatidylserine in the mitochondrial membrane by phosphatidylserine decarboxylase. Phosphatidylethanolamine funnels into the methylation pathway in which phosphatidylethanolamine N-methyltransferase (PEMT) then catalyzes three sequential N-methylation steps to convert phosphatidylethanolamine to phosphatidylcholine. PEMT uses S-adenosyl-L-methionine as a methyl donor.

Reactions and transport
1. PS(18:0/24:0) => Carbon dioxide + PE(18:0/24:0); enzyme: Phosphatidylserine decarboxylase proenzyme, mitochondrial (PISD)
2. Transport: PE(18:0/24:0) [Mitochondrial Inner Membrane] => PE(18:0/24:0) [Mitochondrial membrane]
3. Transport: PE(18:0/24:0) [Endoplasmic Reticulum Membrane] => PE(18:0/24:0) [Mitochondrial membrane]
4. S-Adenosylmethionine + PE(18:0/24:0) => S-Adenosylhomocysteine + PE-NMe(18:0/24:0); enzyme: Phosphatidylethanolamine N-methyltransferase (PEMT)
5. S-Adenosylmethionine + PE-NMe(18:0/24:0) => S-Adenosylhomocysteine + PE-NMe2(18:0/24:0); enzyme: Phosphatidylethanolamine N-methyltransferase (PEMT); EC 2.1.1.71
6. PE-NMe2(18:0/24:0) + S-Adenosylmethionine => S-Adenosylhomocysteine + PC(18:0/24:0); enzyme: Phosphatidylethanolamine N-methyltransferase (PEMT); EC 2.1.1.71
7. Transport: PC(18:0/24:0) [Endoplasmic Reticulum Membrane] => PC(18:0/24:0) [Mitochondrial membrane]
8. Ethanolamine + Adenosine triphosphate => Adenosine diphosphate + Hydrogen Ion + O-Phosphoethanolamine; enzyme: Choline kinase alpha (CHKA); EC 2.7.1.82
9. Cytidine triphosphate + O-Phosphoethanolamine => CDP-Ethanolamine + Pyrophosphate; enzyme: Ethanolamine-phosphate cytidylyltransferase (PCYT2); EC 2.7.7.14
10. CDP-Ethanolamine + DG(18:0/24:0/0:0) => Cytidine monophosphate + PE(18:0/24:0); enzyme: Ethanolaminephosphotransferase 1 (SELENOI)
11. Choline + Adenosine triphosphate => Adenosine diphosphate + Phosphorylcholine; enzyme: Choline kinase alpha (CHKA)
12. Cytidine triphosphate + Phosphorylcholine => CDP-Choline + Pyrophosphate; enzyme: Ethanolamine-phosphate cytidylyltransferase (PCYT2); EC 2.7.7.15
13. DG(18:0/24:0/0:0) + CDP-Choline => Cytidine monophosphate + Hydrogen Ion + PC(18:0/24:0); enzyme: Ethanolaminephosphotransferase 1 (SELENOI)

Proteins
Phosphatidylethanolamine N-methyltransferase (PEMT, Q7YRH6); Phosphatidylserine decarboxylase proenzyme, mitochondrial (PISD, Q58DH2); Ethanolamine-phosphate cytidylyltransferase (PCYT2, Q5EA75); Choline kinase alpha (CHKA, F1MI39); Ethanolaminephosphotransferase 1 (SELENOI, Q17QM4)

Metabolites
Adenosine diphosphate; Adenosine triphosphate; CDP-Choline; CDP-Ethanolamine; Carbon dioxide; Choline; Cytidine monophosphate; Cytidine triphosphate; DG(18:0/24:0/0:0); Ethanolamine; Hydrogen Ion; O-Phosphoethanolamine; PC(18:0/24:0); PE(18:0/24:0); PE-NMe(18:0/24:0); PE-NMe2(18:0/24:0); PS(18:0/24:0); Phosphorylcholine; Pyrophosphate; S-Adenosylhomocysteine; S-Adenosylmethionine

References
PMID 16305752, PMID 19393038, PMID 6859873